Cell Envelope Biosynthesis in Roseomonas cervicalis ATCC 49957
Subsystem of EMBL GEMs Roseomonas cervicalis ATCC 49957, a genome-scale metabolic model of Roseomonas cervicalis ATCC 49957. It holds 118 reactions and 46 genes.
The model file names no subsystems; reactions are grouped by the subsystem or pathway that their identifiers have in BiGG, VMH, KEGG or MetaCyc, so a group may be only a fragment of its pathway.

- Acetoacetyl-ACP + H+ + NADPH ⇌ (3R)-3-Hydroxyacyl-[acyl-carrier protein] + NADP+ in the cytosol. 3-oxoacyl-[acyl-carrier-protein] reductase (n-C4:0) (EC 1.1.1.100), encoded by WP_007003151.1 or WP_007003587.1 or WP_007003705.1 or WP_007004150.1 or WP_007006245.1 or WP_040612093.1.
- (3R)-3-Hydroxyacyl-[acyl-carrier protein] → But-2-enoyl-[acyl-carrier protein] + H2O in the cytosol. 3-hydroxyacyl-[acyl-carrier-protein] dehydratase (n-C4:0) (EC 4.2.1.58), encoded by WP_007002760.1.
- But-2-enoyl-[acyl-carrier protein] + H+ + NADH → Butyryl-ACP (n-C4:0ACP) + NAD+ in the cytosol. Enoyl-[acyl-carrier-protein] reductase (NADH) (n-C4:0) (EC 2.3.1.-), encoded by WP_007004952.1 or WP_007005145.1 or WP_085980165.1.
- Butyryl-ACP (n-C4:0ACP) + H+ + Malonyl-[acyl-carrier protein] → 3-Oxohexanoyl-[acyl-carrier protein] + Acyl carrier protein + CO2 in the cytosol. 3-oxoacyl-[acyl-carrier-protein] synthase (n-C6:0) (EC 2.3.1.86), encoded by WP_007002020.1 or WP_007003589.1.
- 3-Oxohexanoyl-[acyl-carrier protein] + H+ + NADPH ⇌ (R)-3-Hydroxyhexanoyl-[acyl-carrier protein] + NADP+ in the cytosol. 3-oxoacyl-[acyl-carrier-protein] reductase (n-C6:0) (EC 2.3.1.86), encoded by WP_007003151.1 or WP_007003587.1 or WP_007003705.1 or WP_007004150.1 or WP_007006245.1 or WP_040612093.1.
- (R)-3-Hydroxyhexanoyl-[acyl-carrier protein] → H2O + Trans-Hex-2-enoyl-[acyl-carrier protein] in the cytosol. 3-hydroxyacyl-[acyl-carrier-protein] dehydratase (n-C6:0) (EC 4.2.1.59), encoded by WP_007002760.1.
- H+ + NADH + Trans-Hex-2-enoyl-[acyl-carrier protein] → Hexanoyl-ACP (n-C6:0ACP) + NAD+ in the cytosol. Enoyl-[acyl-carrier-protein] reductase (NADH) (n-C6:0) (EC 2.3.1.-), encoded by WP_007004952.1 or WP_007005145.1 or WP_085980165.1.
- H+ + Hexanoyl-ACP (n-C6:0ACP) + Malonyl-[acyl-carrier protein] → 3-Oxooctanoyl-[acyl-carrier protein] + Acyl carrier protein + CO2 in the cytosol. 3-oxoacyl-[acyl-carrier-protein] synthase (n-C8:0) (EC 2.3.1.86), encoded by WP_007002020.1 or WP_007003589.1.
- 3-Oxooctanoyl-[acyl-carrier protein] + H+ + NADPH ⇌ (R)-3-Hydroxyoctanoyl-[acyl-carrier protein] + NADP+ in the cytosol. 3-oxoacyl-[acyl-carrier-protein] reductase (n-C8:0) (EC 2.3.1.86), encoded by WP_007003151.1 or WP_007003587.1 or WP_007003705.1 or WP_007004150.1 or WP_007006245.1 or WP_040612093.1.
- (R)-3-Hydroxyoctanoyl-[acyl-carrier protein] → H2O + Trans-Oct-2-enoyl-[acyl-carrier protein] in the cytosol. 3-hydroxyacyl-[acyl-carrier-protein] dehydratase (n-C8:0) (EC 4.2.1.59), encoded by WP_007002760.1.
- H+ + NADH + Trans-Oct-2-enoyl-[acyl-carrier protein] → NAD+ + Octanoyl-ACP (n-C8:0ACP) in the cytosol. Enoyl-[acyl-carrier-protein] reductase (NADH) (n-C8:0) (EC 2.3.1.-), encoded by WP_007004952.1 or WP_007005145.1 or WP_085980165.1.
- H+ + Malonyl-[acyl-carrier protein] + Octanoyl-ACP (n-C8:0ACP) → 3-Oxodecanoyl-[acyl-carrier protein] + Acyl carrier protein + CO2 in the cytosol. 3-oxoacyl-[acyl-carrier-protein] synthase (n-C10:0) (EC 2.3.1.86), encoded by WP_007002020.1 or WP_007003589.1.
- 3-Oxodecanoyl-[acyl-carrier protein] + H+ + NADPH ⇌ (R)-3-Hydroxydecanoyl-[acyl-carrier protein] + NADP+ in the cytosol. 3-oxoacyl-[acyl-carrier-protein] reductase (n-C10:0) (EC 2.3.1.86), encoded by WP_007003151.1 or WP_007003587.1 or WP_007003705.1 or WP_007004150.1 or WP_007006245.1 or WP_040612093.1.
- (R)-3-Hydroxydecanoyl-[acyl-carrier protein] → H2O + Trans-Dec-2-enoyl-[acyl-carrier protein] in the cytosol. 3-hydroxyacyl-[acyl-carrier-protein] dehydratase (n-C10:0) (EC 4.2.1.59), encoded by WP_007002760.1.
- H+ + NADH + Trans-Dec-2-enoyl-[acyl-carrier protein] → Decanoyl-ACP (n-C10:0ACP) + NAD+ in the cytosol. Enoyl-[acyl-carrier-protein] reductase (NADH) (n-C10:0) (EC 2.3.1.-), encoded by WP_007004952.1 or WP_007005145.1 or WP_085980165.1.
- Decanoyl-ACP (n-C10:0ACP) + H+ + Malonyl-[acyl-carrier protein] → 3-Oxododecanoyl-[acyl-carrier protein] + Acyl carrier protein + CO2 in the cytosol. 3-oxoacyl-[acyl-carrier-protein] synthase (n-C12:0) (EC 2.3.1.86), encoded by WP_007002020.1 or WP_007003589.1.
- 3-Oxododecanoyl-[acyl-carrier protein] + H+ + NADPH ⇌ (R)-3-Hydroxydodecanoyl-[acyl-carrier protein] + NADP+ in the cytosol. 3-oxoacyl-[acyl-carrier-protein] reductase (n-C12:0) (EC 2.3.1.86), encoded by WP_007003151.1 or WP_007003587.1 or WP_007003705.1 or WP_007004150.1 or WP_007006245.1 or WP_040612093.1.
- (R)-3-Hydroxydodecanoyl-[acyl-carrier protein] → H2O + Trans-Dodec-2-enoyl-[acyl-carrier protein] in the cytosol. 3-hydroxyacyl-[acyl-carrier-protein] dehydratase (n-C12:0) (EC 4.2.1.59), encoded by WP_007002760.1.
- H+ + NADH + Trans-Dodec-2-enoyl-[acyl-carrier protein] → Dodecanoyl-ACP (n-C12:0ACP) + NAD+ in the cytosol. Enoyl-[acyl-carrier-protein] reductase (NADH) (n-C12:0) (EC 2.3.1.-), encoded by WP_007004952.1 or WP_007005145.1 or WP_085980165.1.
- Dodecanoyl-ACP (n-C12:0ACP) + H+ + Malonyl-[acyl-carrier protein] → 3-Oxotetradecanoyl-[acyl-carrier protein] + Acyl carrier protein + CO2 in the cytosol. 3-oxoacyl-[acyl-carrier-protein] synthase (n-C14:0) (EC 2.3.1.86), encoded by WP_007002020.1 or WP_007003589.1.
- 3-Oxotetradecanoyl-[acyl-carrier protein] + H+ + NADPH ⇌ (R)-3-Hydroxytetradecanoyl-[acyl-carrier protein] + NADP+ in the cytosol. 3-oxoacyl-[acyl-carrier-protein] reductase (n-C14:0) (EC 2.3.1.86), encoded by WP_007003151.1 or WP_007003587.1 or WP_007003705.1 or WP_007004150.1 or WP_007006245.1 or WP_040612093.1.
- (R)-3-Hydroxytetradecanoyl-[acyl-carrier protein] → H2O + Trans-Tetradec-2-enoyl-[acyl-carrier protein] in the cytosol. 3-hydroxyacyl-[acyl-carrier-protein] dehydratase (n-C14:0) (EC 4.2.1.59), encoded by WP_007002760.1.
- H+ + NADH + Trans-Tetradec-2-enoyl-[acyl-carrier protein] → Myristoyl-ACP (n-C14:0ACP) + NAD+ in the cytosol. Enoyl-[acyl-carrier-protein] reductase (NADH) (n-C14:0) (EC 2.3.1.-), encoded by WP_007004952.1 or WP_007005145.1 or WP_085980165.1.
- H+ + Malonyl-[acyl-carrier protein] + Myristoyl-ACP (n-C14:0ACP) → 3-Oxohexadecanoyl-[acyl-carrier protein] + Acyl carrier protein + CO2 in the cytosol. 3-oxoacyl-[acyl-carrier-protein] synthase (n-C16:0) (EC 2.3.1.86), encoded by WP_007002020.1 or WP_007003589.1.
- 3-Oxohexadecanoyl-[acyl-carrier protein] + H+ + NADPH ⇌ R-3-hydroxypalmitoyl-[acyl-carrier protein] + NADP+ in the cytosol. 3-oxoacyl-[acyl-carrier-protein] reductase (n-C16:0) (EC 2.3.1.86), encoded by WP_007003151.1 or WP_007003587.1 or WP_007003705.1 or WP_007004150.1 or WP_007006245.1 or WP_040612093.1.
- R-3-hydroxypalmitoyl-[acyl-carrier protein] → H2O + Trans-Hexadec-2-enoyl-[acyl-carrier protein] in the cytosol. 3-hydroxyacyl-[acyl-carrier-protein] dehydratase (n-C16:0) (EC 4.2.1.59), encoded by WP_007002760.1.
- H+ + NADH + Trans-Hexadec-2-enoyl-[acyl-carrier protein] → NAD+ + Palmitoyl-ACP (n-C16:0ACP) in the cytosol. Enoyl-[acyl-carrier-protein] reductase (NADH) (n-C16:0) (EC 1.3.1.9), encoded by WP_007004952.1 or WP_007005145.1 or WP_085980165.1.
- H+ + Malonyl-[acyl-carrier protein] + Palmitoyl-ACP (n-C16:0ACP) → 3-Oxooctadecanoyl-[acyl-carrier protein] + Acyl carrier protein + CO2 in the cytosol. 3-oxoacyl-[acyl-carrier-protein] synthase (n-C18:0) (EC 2.3.1.41), encoded by WP_007002020.1 or WP_007003589.1.
- 3-Oxooctadecanoyl-[acyl-carrier protein] + H+ + NADPH ⇌ (R)-3-Hydroxyoctadecanoyl-[acyl-carrier protein] + NADP+ in the cytosol. 3-oxoacyl-[acyl-carrier-protein] reductase (n-C18:0) (EC 1.1.1.100), encoded by WP_007003151.1 or WP_007003587.1 or WP_007003705.1 or WP_007004150.1 or WP_007006245.1 or WP_040612093.1.
- (R)-3-Hydroxyoctadecanoyl-[acyl-carrier protein] → H2O + Trans-octadec-2-enoyl-[acyl-carrier protein] in the cytosol. 3-hydroxyacyl-[acyl-carrier-protein] dehydratase (n-C18:0) (EC 4.2.1.61), encoded by WP_007002760.1.
- H+ + NADH + Trans-octadec-2-enoyl-[acyl-carrier protein] → NAD+ + Octadecanoyl-ACP (n-C18:0ACP) in the cytosol. Enoyl-[acyl-carrier-protein] reductase (NADH) (n-C18:0) (EC 1.3.1.9), encoded by WP_007004952.1 or WP_007005145.1 or WP_085980165.1.
- H+ + NADPH + Trans-octadec-2-enoyl-[acyl-carrier protein] → NADP+ + Octadecanoyl-ACP (n-C18:0ACP) in the cytosol. Enoyl-[acyl-carrier-protein] reductase (NADPH) (n-C18:0) (EC 1.3.1.10), encoded by WP_007004952.1 or WP_007005145.1.
- Acyl carrier protein + ATP + Tetradecanoate (n-C14:0) → AMP + Myristoyl-ACP (n-C14:0ACP) + Diphosphate in the cytosol. Acyl-[acyl-carrier-protein] synthetase (n-C14:0) (EC 6.2.1.20), encoded by WP_007005242.1.
- Acyl carrier protein + ATP + Tetradecenoate (n-C14:1) → AMP + Diphosphate + Cis-tetradec-7-enoyl-[acyl-carrier protein] (n-C14:1) in the cytosol. Acyl-[acyl-carrier-protein] synthetase  (n-C14:1) (EC 6.2.1.20), encoded by WP_007005242.1.
- H+ + Malonyl-[acyl-carrier protein] + Cis-tetradec-7-enoyl-[acyl-carrier protein] (n-C14:1) → 3-oxo-cis-palm-9-eoyl-[acyl-carrier protein] + Acyl carrier protein + CO2 in the cytosol. 3-oxoacyl-[acyl-carrier-protein] synthase (n-C16:1) (EC 2.3.1.41), encoded by WP_007002020.1 or WP_007003589.1.
- 3-oxo-cis-palm-9-eoyl-[acyl-carrier protein] + H+ + NADPH → (R)-3-hydroxy-cis-palm-9-eoyl-[acyl-carrier protein] + NADP+ in the cytosol. 3-oxoacyl-[acyl-carrier-protein] reductase (n-C16:1) (EC 1.1.1.100), encoded by WP_007003151.1 or WP_007003587.1 or WP_007003705.1 or WP_007004150.1 or WP_007006245.1 or WP_040612093.1.
- (R)-3-hydroxy-cis-palm-9-eoyl-[acyl-carrier protein] → H2O + Trans-3-cis-9-palmitoleoyl-[acyl-carrier protein] in the cytosol. 3-hydroxyacyl-[acyl-carrier-protein] dehydratase (n-C16:1) (EC 4.2.1.61), encoded by WP_007002760.1.
- H+ + NADH + Trans-3-cis-9-palmitoleoyl-[acyl-carrier protein] → Cis-hexadec-9-enoyl-[acyl-carrier protein] (n-C16:1) + NAD+ in the cytosol. Enoyl-[acyl-carrier-protein] reductase (NADH) (n-C16:1) (EC 1.3.1.9), encoded by WP_007004952.1 or WP_007005145.1 or WP_085980165.1.
- H+ + Cis-hexadec-9-enoyl-[acyl-carrier protein] (n-C16:1) + Malonyl-[acyl-carrier protein] → 3-oxo-cis-vacc-11-enoyl-[acyl-carrier protein] + Acyl carrier protein + CO2 in the cytosol. 3-oxoacyl-[acyl-carrier-protein] synthase (n-C18:1) (EC 2.3.1.179), encoded by WP_007002020.1 or WP_007003589.1.
- 3-oxo-cis-vacc-11-enoyl-[acyl-carrier protein] + H+ + NADPH → (R)-3-hydroxy-cis-vacc-11-enoyl-[acyl-carrier protein] + NADP+ in the cytosol. 3-oxoacyl-[acyl-carrier-protein] reductase (n-C18:1) (EC 1.1.1.100), encoded by WP_007003151.1 or WP_007003587.1 or WP_007003705.1 or WP_007004150.1 or WP_007006245.1 or WP_040612093.1.
- (R)-3-hydroxy-cis-vacc-11-enoyl-[acyl-carrier protein] → H2O + Trans-3-cis-11-vacceoyl-[acyl-carrier protein] in the cytosol. 3-hydroxyacyl-[acyl-carrier-protein] dehydratase (n-C18:1) (EC 4.2.1.61), encoded by WP_007002760.1.
- H+ + NADH + Trans-3-cis-11-vacceoyl-[acyl-carrier protein] → NAD+ + Cis-octadec-11-enoyl-[acyl-carrier protein] (n-C18:1) in the cytosol. Enoyl-[acyl-carrier-protein] reductase (NADH) (n-C18:1) (EC 1.3.1.9), encoded by WP_007004952.1 or WP_007005145.1 or WP_085980165.1.
- H+ + NADPH + Trans-3-cis-11-vacceoyl-[acyl-carrier protein] → NADP+ + Cis-octadec-11-enoyl-[acyl-carrier protein] (n-C18:1) in the cytosol. Enoyl-[acyl-carrier-protein] reductase (NADPH) (n-C18:1) (EC 1.3.1.10), encoded by WP_007004952.1 or WP_007005145.1.
- Acyl carrier protein + ATP + Hexadecanoate (n-C16:0) → AMP + Palmitoyl-ACP (n-C16:0ACP) + Diphosphate in the cytosol. Acyl-[acyl-carrier-protein] synthetase  (n-C16:0) (EC 6.2.1.20), encoded by WP_007005242.1.
- Acyl carrier protein + ATP + Hexadecenoate (n-C16:1) → AMP + Cis-hexadec-9-enoyl-[acyl-carrier protein] (n-C16:1) + Diphosphate in the cytosol. Acyl-[acyl-carrier-protein] synthetase  (n-C16:1), encoded by WP_007005242.1.
- Acyl carrier protein + ATP + Octadecenoate (n-C18:1) → AMP + Cis-octadec-11-enoyl-[acyl-carrier protein] (n-C18:1) + Diphosphate in the cytosol. Acyl-[acyl-carrier-protein] synthetase  (n-C18:1), encoded by WP_007005242.1.
- Acyl carrier protein + ATP + Octadecanoate (n-C18:0) → AMP + Octadecanoyl-ACP (n-C18:0ACP) + Diphosphate in the cytosol. Acyl-[acyl-carrier-protein] synthetase  (n-C18:0) (EC 6.2.1.20), encoded by WP_007005242.1.
- Acyl carrier protein + ATP + Dodecanoate (n-C12:0) → AMP + Dodecanoyl-ACP (n-C12:0ACP) + Diphosphate in the cytosol. Acyl-[acyl-carrier-protein] synthetase  (n-C12:0) (EC 6.2.1.), encoded by WP_007005242.1.
- Acyl carrier protein + ATP + Octanoate (n-C8:0) → AMP + Octanoyl-ACP (n-C8:0ACP) + Diphosphate in the cytosol. Acyl-[acyl-carrier-protein] synthetase  (n-C8:0) (EC 6.2.1.), encoded by WP_007005242.1.
- H+ + NADPH + Trans-3-cis-9-palmitoleoyl-[acyl-carrier protein] → Cis-hexadec-9-enoyl-[acyl-carrier protein] (n-C16:1) + NADP+ in the cytosol. Enoyl-[acyl-carrier-protein] reductase (NADPH) (n-C16:1) (EC 1.3.1.10), encoded by WP_007004952.1 or WP_007005145.1.
- H+ + NADPH + Trans-Hexadec-2-enoyl-[acyl-carrier protein] → NADP+ + Palmitoyl-ACP (n-C16:0ACP) in the cytosol. Enoyl-[acyl-carrier-protein] reductase (NADPH) (n-C16:0) (EC 1.3.1.10), encoded by WP_007004952.1 or WP_007005145.1.
- H+ + NADPH + Trans-Tetradec-2-enoyl-[acyl-carrier protein] → Myristoyl-ACP (n-C14:0ACP) + NADP+ in the cytosol. Enoyl-[acyl-carrier-protein] reductase (NADPH) (n-C14:0) (EC 2.3.1.86), encoded by WP_007004952.1 or WP_007005145.1.
- H+ + NADPH + Trans-Dodec-2-enoyl-[acyl-carrier protein] → Dodecanoyl-ACP (n-C12:0ACP) + NADP+ in the cytosol. Enoyl-[acyl-carrier-protein] reductase (NADPH) (n-C12:0) (EC 2.3.1.86), encoded by WP_007004952.1 or WP_007005145.1.
- H+ + NADPH + Trans-Dec-2-enoyl-[acyl-carrier protein] → Decanoyl-ACP (n-C10:0ACP) + NADP+ in the cytosol. Enoyl-[acyl-carrier-protein] reductase (NADPH) (n-C10:0) (EC 2.3.1.86), encoded by WP_007004952.1 or WP_007005145.1.
- Trans-Dec-2-enoyl-[acyl-carrier protein] ⇌ Cis-dec-3-enoyl-[acyl-carrier protein] (n-C10:1) in the cytosol. Trans-2-decenoyl-ACP isomerase, encoded by WP_007002760.1.
- Cis-dec-3-enoyl-[acyl-carrier protein] (n-C10:1) + H+ + Malonyl-[acyl-carrier protein] → 3-oxo-cis-dodec-5-enoyl-[acyl-carrier protein] + Acyl carrier protein + CO2 in the cytosol. 3-oxoacyl-[acyl-carrier-protein] synthase (n-C12:1) (EC 2.3.1.41), encoded by WP_007002020.1 or WP_007003589.1.
- 3-oxo-cis-dodec-5-enoyl-[acyl-carrier protein] + H+ + NADPH → (R)-3-hydroxy-cis-dodec-5-enoyl-[acyl-carrier protein] + NADP+ in the cytosol. 3-oxoacyl-[acyl-carrier-protein] reductase (n-C12:1) (EC 1.1.1.100), encoded by WP_007003151.1 or WP_007003587.1 or WP_007003705.1 or WP_007004150.1 or WP_007006245.1 or WP_040612093.1.
- (R)-3-hydroxy-cis-dodec-5-enoyl-[acyl-carrier protein] → H2O + Trans-3-cis-5-dodecenoyl-[acyl-carrier protein] in the cytosol. 3-hydroxyacyl-[acyl-carrier-protein] dehydratase (n-C12:1) (EC 4.2.1.61), encoded by WP_007002760.1.
- H+ + NADH + Trans-3-cis-5-dodecenoyl-[acyl-carrier protein] → Cis-dodec-5-enoyl-[acyl-carrier protein] (n-C12:1) + NAD+ in the cytosol. Enoyl-[acyl-carrier-protein] reductase (NADH) (n-C12:1) (EC 1.3.1.9), encoded by WP_007004952.1 or WP_007005145.1 or WP_085980165.1.
- Cis-dodec-5-enoyl-[acyl-carrier protein] (n-C12:1) + H+ + Malonyl-[acyl-carrier protein] → 3-oxo-cis-myristol-7-eoyl-[acyl-carrier protein] + Acyl carrier protein + CO2 in the cytosol. 3-oxoacyl-[acyl-carrier-protein] synthase (n-C14:1) (EC 2.3.1.41), encoded by WP_007002020.1 or WP_007003589.1.
- 3-oxo-cis-myristol-7-eoyl-[acyl-carrier protein] + H+ + NADPH → (R)-3-hydroxy-cis-myristol-7-eoyl-[acyl-carrier protein] + NADP+ in the cytosol. 3-oxoacyl-[acyl-carrier-protein] reductase (n-C14:1) (EC 1.1.1.100), encoded by WP_007003151.1 or WP_007003587.1 or WP_007003705.1 or WP_007004150.1 or WP_007006245.1 or WP_040612093.1.
- (R)-3-hydroxy-cis-myristol-7-eoyl-[acyl-carrier protein] → H2O + Trans-3-cis-7-myristoleoyl-[acyl-carrier protein] in the cytosol. 3-hydroxyacyl-[acyl-carrier-protein] dehydratase (n-C14:1) (EC 4.2.1.61), encoded by WP_007002760.1.
- H+ + NADH + Trans-3-cis-7-myristoleoyl-[acyl-carrier protein] → NAD+ + Cis-tetradec-7-enoyl-[acyl-carrier protein] (n-C14:1) in the cytosol. Enoyl-[acyl-carrier-protein] reductase (NADH) (n-C14:1) (EC 1.3.1.9), encoded by WP_007004952.1 or WP_007005145.1 or WP_085980165.1.
- H+ + NADPH + Trans-3-cis-7-myristoleoyl-[acyl-carrier protein] → NADP+ + Cis-tetradec-7-enoyl-[acyl-carrier protein] (n-C14:1) in the cytosol. Enoyl-[acyl-carrier-protein] reductase (NADPH) (n-C14:1) (EC 1.3.1.10), encoded by WP_007004952.1 or WP_007005145.1.
- H+ + NADPH + Trans-3-cis-5-dodecenoyl-[acyl-carrier protein] → Cis-dodec-5-enoyl-[acyl-carrier protein] (n-C12:1) + NADP+ in the cytosol. Enoyl-[acyl-carrier-protein] reductase (NADPH) (n-C12:1) (EC 1.3.1.10), encoded by WP_007004952.1 or WP_007005145.1.
- H+ + NADPH + Trans-Oct-2-enoyl-[acyl-carrier protein] → NADP+ + Octanoyl-ACP (n-C8:0ACP) in the cytosol. Enoyl-[acyl-carrier-protein] reductase (NADPH) (n-C8:0) (EC 2.3.1.86), encoded by WP_007004952.1 or WP_007005145.1.
- H+ + NADPH + Trans-Hex-2-enoyl-[acyl-carrier protein] → Hexanoyl-ACP (n-C6:0ACP) + NADP+ in the cytosol. Enoyl-[acyl-carrier-protein] reductase (NADPH) (n-C6:0) (EC 2.3.1.86), encoded by WP_007004952.1 or WP_007005145.1.
- But-2-enoyl-[acyl-carrier protein] + H+ + NADPH → Butyryl-ACP (n-C4:0ACP) + NADP+ in the cytosol. Enoyl-[acyl-carrier-protein] reductase (NADPH) (n-C4:0) (EC 2.3.1.86), encoded by WP_007004952.1 or WP_007005145.1.
- 2 D-Alanine + ATP ⇌ ADP + D-Alanyl-D-alanine + H+ + Phosphate in the cytosol. D-alanine-D-alanine ligase (reversible) (EC 6.3.2.4), encoded by WP_007004032.1.
- D-Alanyl-D-alanine + ATP + UDP-N-acetylmuramoyl-L-alanyl-D-gamma-glutamyl-meso-2,6-diaminopimelate → ADP + H+ + Phosphate + UDP-N-acetylmuramoyl-L-alanyl-D-glutamyl-meso-2,6-diaminopimeloyl-D-alanyl-D-alanine in the cytosol. UDP-N-acetylmuramoyl-L-alanyl-D-glutamyl-meso-2,6-diaminopimeloyl-D-alanyl-D-alanine synthetase (EC 6.3.2.10), encoded by WP_083854580.1.
- Undecaprenyl phosphate + UDP-N-acetylmuramoyl-L-alanyl-D-glutamyl-meso-2,6-diaminopimeloyl-D-alanyl-D-alanine → Undecaprenyl-diphospho-N-acetylmuramoyl-L-alanyl-D-glutamyl-meso-2,6-diaminopimeloyl-D-alanyl-D-alanine + UMP in the cytosol. Phospho-N-acetylmuramoyl-pentapeptide-transferase (meso-2,6-diaminopimelate) (EC 2.7.8.13), encoded by WP_007005978.1.
- UDP-N-acetyl-D-glucosamine + Undecaprenyl-diphospho-N-acetylmuramoyl-L-alanyl-D-glutamyl-meso-2,6-diaminopimeloyl-D-alanyl-D-alanine → H+ + Undecaprenyl-diphospho-N-acetylmuramoyl-(N-acetylglucosamine)-L-ala-D-glu-meso-2,6-diaminopimeloyl-D-ala-D-ala + UDP in the cytosol. UDP-N-acetylglucosamine-N-acetylmuramyl-(pentapeptide)pyrophosphoryl-undecaprenol N-acetylglucosamine transferase (EC 2.4.1.227), no gene assigned.
- Ethanolamine → Acetaldehyde + Ammonium in the cytosol. Ethanolamine ammonia-lyase (EC 4.3.1.7), encoded by WP_007004194.1 and WP_007005318.1.
- ATP [cytosol] + CoA [cytosol] + Decanoate (n-C10:0) [periplasm] + H+ [periplasm] → AMP [cytosol] + Decanoyl-CoA (n-C10:0CoA) [cytosol] + H+ [cytosol] + Diphosphate [cytosol]. Fatty-acid-CoA ligase (decanoate transport via vectoral Co-A coupling), encoded by WP_007004531.1 or WP_007004697.1.
- ATP [cytosol] + CoA [cytosol] + Dodecanoate (n-C12:0) [periplasm] + H+ [periplasm] → AMP [cytosol] + Dodecanoyl-CoA (n-C12:0CoA) [cytosol] + H+ [cytosol] + Diphosphate [cytosol]. Fatty-acid-CoA ligase (dodecanoate transport via vectoral Co-A coupling), encoded by WP_007004531.1 or WP_007004697.1.
- Dodecanoyl-CoA (n-C12:0CoA) + H2O → CoA + Dodecanoate (n-C12:0) + H+ in the cytosol. Fatty-acid-CoA thioesterase (dodecanoate) (EC 3.1.2.2), no gene assigned.
- ATP [cytosol] + CoA [cytosol] + H+ [periplasm] + Tetradecanoate (n-C14:0) [periplasm] → AMP [cytosol] + H+ [cytosol] + Diphosphate [cytosol] + Tetradecanoyl-CoA (n-C14:0CoA) [cytosol]. Fatty-acid-CoA ligase (tetradecanoate transport via vectoral Co-A coupling), encoded by WP_007004531.1 or WP_007004697.1.
- H2O + Tetradecanoyl-CoA (n-C14:0CoA) → CoA + H+ + Tetradecanoate (n-C14:0) in the cytosol. Fatty-acid-CoA thioesterase (tetradecanoate) (EC 3.1.2.2), encoded by WP_051014849.1.
- ATP [cytosol] + CoA [cytosol] + H+ [periplasm] + Tetradecenoate (n-C14:1) [periplasm] → AMP [cytosol] + H+ [cytosol] + Diphosphate [cytosol] + Tetradecenoyl-CoA (n-C14:1CoA) [cytosol]. Fatty-acid-CoA ligase (tetradecenoate transport via vectoral Co-A coupling), encoded by WP_007004531.1 or WP_007004697.1.
- H2O + Tetradecenoyl-CoA (n-C14:1CoA) → CoA + H+ + Tetradecenoate (n-C14:1) in the cytosol. Fatty-acid-CoA thioesterase (tetradecenoate), no gene assigned.
- ATP [cytosol] + CoA [cytosol] + H+ [periplasm] + Hexadecanoate (n-C16:0) [periplasm] → AMP [cytosol] + H+ [cytosol] + Palmitoyl-CoA (n-C16:0CoA) [cytosol] + Diphosphate [cytosol]. Fatty-acid-CoA ligase (hexadecanoate transport via vectoral Co-A coupling), encoded by WP_007004531.1 or WP_007004697.1.
- H2O + Palmitoyl-CoA (n-C16:0CoA) → CoA + H+ + Hexadecanoate (n-C16:0) in the cytosol. Fatty-acid-CoA thioesterase (hexadecanoate) (EC 3.1.2.22), encoded by WP_051014849.1.
- ATP [cytosol] + CoA [cytosol] + H+ [periplasm] + Hexadecenoate (n-C16:1) [periplasm] → AMP [cytosol] + H+ [cytosol] + Hexadecenoyl-CoA (n-C16:1CoA) [cytosol] + Diphosphate [cytosol]. Fatty-acid-CoA ligase (hexadecenoate transport via vectoral Co-A coupling), encoded by WP_007004531.1 or WP_007004697.1.
- H2O + Hexadecenoyl-CoA (n-C16:1CoA) → CoA + H+ + Hexadecenoate (n-C16:1) in the cytosol. Fatty-acid-CoA thioesterase (hexadecenoate), encoded by WP_051014849.1.
- ATP [cytosol] + CoA [cytosol] + H+ [periplasm] + Octadecanoate (n-C18:0) [periplasm] → AMP [cytosol] + H+ [cytosol] + Diphosphate [cytosol] + Stearoyl-CoA (n-C18:0CoA) [cytosol]. Fatty-acid-CoA ligase (octadecanoate transport via vectoral Co-A coupling), encoded by WP_007004531.1 or WP_007004697.1.
- H2O + Stearoyl-CoA (n-C18:0CoA) → CoA + H+ + Octadecanoate (n-C18:0) in the cytosol. Fatty-acid-CoA thioesterase (octadecanoate) (EC 3.1.2.2), no gene assigned.
- ATP [cytosol] + CoA [cytosol] + H+ [periplasm] + Octadecenoate (n-C18:1) [periplasm] → AMP [cytosol] + H+ [cytosol] + Octadecenoyl-CoA (n-C18:1CoA) [cytosol] + Diphosphate [cytosol]. Fatty-acid-CoA ligase (octadecenoate transport via vectoral Co-A coupling), encoded by WP_007004531.1 or WP_007004697.1.
- ATP [cytosol] + CoA [cytosol] + H+ [periplasm] + Hexanoate (n-C6:0) [periplasm] → AMP [cytosol] + H+ [cytosol] + Hexanoyl-CoA (n-C6:0CoA) [cytosol] + Diphosphate [cytosol]. Fatty-acid-CoA ligase (hexanoate transport via vectoral Co-A coupling), encoded by WP_007004531.1 or WP_007004697.1.
- ATP [cytosol] + CoA [cytosol] + H+ [periplasm] + Octanoate (n-C8:0) [periplasm] → AMP [cytosol] + H+ [cytosol] + Octanoyl-CoA (n-C8:0CoA) [cytosol] + Diphosphate [cytosol]. Fatty-acid-CoA ligase (octanoate transport via vectoral Co-A coupling), encoded by WP_007004531.1 or WP_007004697.1.
- H2O + Octanoyl-CoA (n-C8:0CoA) → CoA + H+ + Octanoate (n-C8:0) in the cytosol. Fatty-acid-CoA thioesterase (octanoate), no gene assigned.
- Acetyl-CoA + D-Glucosamine 1-phosphate → N-Acetyl-D-glucosamine 1-phosphate + CoA + H+ in the cytosol. Glucosamine-1-phosphate N-acetyltransferase (EC 2.3.1.157), encoded by WP_007004219.1.
- N-Acetyl-D-glucosamine 1-phosphate + H+ + UTP → Diphosphate + UDP-N-acetyl-D-glucosamine in the cytosol. UDP-N-acetylglucosamine diphosphorylase (EC 2.7.7.23), encoded by WP_007004219.1.
- Phosphoenolpyruvate + UDP-N-acetyl-D-glucosamine → Phosphate + UDP-N-acetyl-3-O-(1-carboxyvinyl)-D-glucosamine in the cytosol. UDP-N-acetylglucosamine 1-carboxyvinyltransferase (EC 2.5.1.7), encoded by WP_007003975.1.
- H+ + NADPH + UDP-N-acetyl-3-O-(1-carboxyvinyl)-D-glucosamine → NADP+ + UDP-N-acetylmuramate in the cytosol. UDP-N-acetylenolpyruvoylglucosamine reductase (EC 1.3.1.98), encoded by WP_007004033.1.
- L-Alanine + ATP + UDP-N-acetylmuramate → ADP + H+ + Phosphate + UDP-N-acetylmuramoyl-L-alanine in the cytosol. UDP-N-acetylmuramoyl-L-alanine synthetase (EC 6.3.2.8), encoded by WP_007004034.1.
- ATP + D-Glutamate + UDP-N-acetylmuramoyl-L-alanine → ADP + H+ + Phosphate + UDP-N-acetylmuramoyl-L-alanyl-D-glutamate in the cytosol. UDP-N-acetylmuramoyl-L-alanyl-D-glutamate synthetase (EC 6.3.2.9), encoded by WP_085980162.1.
- Meso-2,6-Diaminoheptanedioate + ATP + UDP-N-acetylmuramoyl-L-alanyl-D-glutamate → ADP + H+ + Phosphate + UDP-N-acetylmuramoyl-L-alanyl-D-gamma-glutamyl-meso-2,6-diaminopimelate in the cytosol. UDP-N-acetylmuramoyl-L-alanyl-D-glutamyl-meso-2,6-diaminopimelate synthetase (EC 6.3.2.13), encoded by WP_083854595.1.
- CTP + D-Glucose 1-phosphate + H+ ⇌ Diphosphate + CDP-glucose in the cytosol. Alpha-D-glucose cytidylyltransferase (EC 2.7.7.33), no gene assigned.
- CDP-glucose → H2O + CDP-4-dehydro-6-deoxy-D-glucose in the cytosol. CDP glucose 4 6 dehydratase (EC 4.2.1.45), no gene assigned.
- H+ + NADH + CDP-4-dehydro-6-deoxy-D-glucose → H2O + NAD+ + CDP-4-dehydro-3-6-dideoxy-D-glucose in the cytosol. CDP 4 dehydro 6 deoxyglucose reductase, no gene assigned.
- H+ + NADH + CDP-4-dehydro-3-6-dideoxy-D-glucose → NAD+ + CDP-abequose in the cytosol. CDP abequose synthase, no gene assigned.
- CDP-abequose + Undecaprenyl diphosphate galactose-rhamnose-mannose → CDP + H+ + Undecaprenyl diphosphate galactose-rhamnose-mannose-abequose in the cytosol. Abequosyl transferase, no gene assigned.
- Acetyl-CoA + Undecaprenyl diphosphate galactose-rhamnose-mannose-abequose → CoA + Undecaprenyl diphosphate galactose-rhamnose-mannose-abequose-acetyl in the cytosol. O-antigen Acetyl-Transferase, no gene assigned.
- DTTP + D-Glucose 1-phosphate + H+ → DTDPglucose + Diphosphate in the cytosol. Glucose-1-phosphate thymidylyltransferase (EC 2.7.7.24), encoded by WP_007004362.1 or WP_040613923.1.
- DTDPglucose → DTDP-4-dehydro-6-deoxy-D-glucose + H2O in the cytosol. DTDPglucose 4,6-dehydratase (EC 4.2.1.46), encoded by WP_007003435.1 or WP_007004927.1 or WP_007005655.1.
- DTDP-4-dehydro-6-deoxy-D-glucose → DTDP-4-dehydro-6-deoxy-L-mannose in the cytosol. DTDP-4-dehydrorhamnose 3,5-epimerase (EC 5.1.3.13), encoded by WP_083854563.1.
- DTDP-4-dehydro-6-deoxy-L-mannose + H+ + NADPH → DTDP-L-rhamnose + NADP+ in the cytosol. DTDP-4-dehydrorhamnose reductase (EC 1.1.1.133), encoded by WP_007005654.1.
- DTDP-L-rhamnose + Undecaprenyl diphosphate galactose → DTDP + H+ + Undecaprenyl diphosphate galactose-rhamnose in the cytosol. Rhamnosyl transferase, no gene assigned.
- GDP-D-mannose + Undecaprenyl diphosphate galactose-rhamnose → GDP + H+ + Undecaprenyl diphosphate galactose-rhamnose-mannose in the cytosol. Mannosyl transferase, no gene assigned.
- D-Glucose 1-phosphate + H+ + UTP → Diphosphate + UDPglucose in the cytosol. UTP-glucose-1-phosphate uridylyltransferase (irreversible) (EC 2.7.7.9), encoded by WP_007003136.1.
- H2O + 2 NAD+ + UDPglucose → 3 H+ + 2 NADH + UDP-D-glucuronate in the cytosol. UDPglucose 6-dehydrogenase (EC 1.1.1.22), encoded by WP_007004571.1 or WP_007004773.1.
- D-Fructose 6-phosphate + L-Glutamine → D-Glucosamine 6-phosphate + L-Glutamate in the cytosol. Glutamine-fructose-6-phosphate transaminase (EC 2.6.1.16), encoded by WP_007004220.1.
- D-Glucosamine 1-phosphate ⇌ D-Glucosamine 6-phosphate in the cytosol. Phosphoglucosamine mutase (EC 5.4.2.10), encoded by WP_007002639.1.
- GDP + H+ + D-Mannose 1-phosphate → GDP-D-mannose + Phosphate in the cytosol. Mannose-1-phosphate guanylyltransferase (GDP) (EC 2.7.7.22), encoded by WP_040612453.1 or WP_040614125.1.
- GDP-D-mannose + H2O → GDP + H+ + D-Mannose in the cytosol. GDP-mannose mannosyl hydrolase, encoded by WP_007002167.1.
- H2O + 1D-myo-Inositol 1-phosphate → Myo-Inositol + Phosphate in the cytosol. Myo-inositol 1-phosphatase (EC 3.1.3.25), encoded by WP_007005098.1 or WP_007006226.1 or WP_083854522.1.
- H2O + Undecaprenyl diphosphate → H+ + Phosphate + Undecaprenyl phosphate in the cytosol. Undecaprenyl-diphosphatase, encoded by WP_007004702.1.
- 2 H+ + Undecaprenyl phosphate + UDPgalactose → UMP + Undecaprenyl diphosphate galactose in the cytosol. Undecaprenol-phosphate galactosephosphotransferase, no gene assigned.

Genes: WP_007002760.1, WP_007003151.1, WP_007003587.1, WP_007003705.1, WP_007004150.1, WP_007006245.1, WP_040612093.1, WP_007002020.1, WP_007003589.1, WP_007005242.1, WP_007004032.1, WP_007004952.1, WP_007005145.1, WP_085980165.1, WP_007004194.1, WP_007005318.1, WP_051014849.1, WP_007004531.1, WP_007004697.1, WP_007004219.1, WP_007004362.1, WP_040613923.1, WP_007003136.1, WP_007002167.1, WP_007004220.1, WP_040612453.1, WP_040614125.1, WP_007005098.1, WP_007006226.1, WP_083854522.1, WP_007005978.1, WP_007002639.1, WP_083854563.1, WP_007005654.1, WP_007003435.1, WP_007004927.1, WP_007005655.1, WP_083854595.1, WP_007003975.1, WP_085980162.1, WP_007004034.1, WP_007004033.1, WP_007004702.1, WP_007004571.1, WP_007004773.1, WP_083854580.1